Pathway: Biosynthesis of cofactors - Coprococcus sp. ART55/1
KEGG pathway coo01240
Organism: Coprococcus sp. ART55/1 (Prokaryotes > Bacteria > Clostridia > Coprococcus)
Derived from the reference map by orthology, which does not show that the pathway is active here.
Class: Pathway map

## C1-unit interconversion, prokaryotes (module M00140, complete in this genome)
Step 1: Tetrahydrofolate => 5,10-Methylenetetrahydrofolate. 5,10-Methylenetetrahydrofolate + Glycine + H2O <=> Tetrahydrofolate + L-Serine (R00945, EC 2.1.2.1). Catalysed by glycine hydroxymethyltransferase: CCU_12840.
Step 2: 5,10-Methylenetetrahydrofolate <=> 5,10-Methenyltetrahydrofolate. 5,10-Methylenetetrahydrofolate + NADP+ <=> 5,10-Methenyltetrahydrofolate + NADPH (R01220, EC 1.5.1.5). Catalysed by methylenetetrahydrofolate dehydrogenase (NADP+) / methenyltetrahydrofolate cyclohydrolase: CCU_25700.
Step 3: 5,10-Methenyltetrahydrofolate <=> 10-Formyltetrahydrofolate. 5,10-Methenyltetrahydrofolate + H2O <=> 10-Formyltetrahydrofolate + H+ (R01655, EC 3.5.4.9). Catalysed by methylenetetrahydrofolate dehydrogenase (NADP+) / methenyltetrahydrofolate cyclohydrolase: CCU_25700.
Step 4: 10-Formyltetrahydrofolate => Tetrahydrofolate. Tetrahydrofolate + Formate + ATP <=> ADP + Orthophosphate + 10-Formyltetrahydrofolate (R00943, EC 6.3.4.3). Catalysed by formate--tetrahydrofolate ligase: CCU_25690.

## Riboflavin biosynthesis, plants and bacteria, GTP => riboflavin/FMN/FAD (module M00125, partly present)
Step 1: GTP => 2,5-Diamino-6-(5-phospho-D-ribosylamino)pyrimidin-4(3H)-one. GTP + 4 H2O <=> Formate + 2,5-Diamino-6-(5-phospho-D-ribosylamino)pyrimidin-4(3H)-one + 2 Orthophosphate (R00425, EC 3.5.4.25). Catalysed by 3,4-dihydroxy 2-butanone 4-phosphate synthase / GTP cyclohydrolase II: CCU_12020.
Step 2: 2,5-Diamino-6-(5-phospho-D-ribosylamino)pyrimidin-4(3H)-one => 5-Amino-6-(5'-phosphoribosylamino)uracil. 2,5-Diamino-6-(5-phospho-D-ribosylamino)pyrimidin-4(3H)-one + H2O <=> 5-Amino-6-(5'-phosphoribosylamino)uracil + Ammonia (R03459, EC 3.5.4.26). Catalysed by diaminohydroxyphosphoribosylaminopyrimidine deaminase / 5-amino-6-(5-phosphoribosylamino)uracil reductase: CCU_12040.
Step 3: 5-Amino-6-(5'-phosphoribosylamino)uracil => 5-Amino-6-(5'-phospho-D-ribitylamino)uracil. 5-Amino-6-(5'-phospho-D-ribitylamino)uracil + NADP+ <=> 5-Amino-6-(5'-phosphoribosylamino)uracil + NADPH + H+ (R03458, EC 1.1.1.193). Catalysed by diaminohydroxyphosphoribosylaminopyrimidine deaminase / 5-amino-6-(5-phosphoribosylamino)uracil reductase: CCU_12040.
Step 4: 5-Amino-6-(5'-phospho-D-ribitylamino)uracil => 5-Amino-6-(1-D-ribitylamino)uracil. Reaction R07280. No gene is listed for this step.
Step 5: New starting compound: D-Ribulose 5-phosphate => L-3,4-Dihydroxybutan-2-one 4-phosphate. D-Ribulose 5-phosphate <=> L-3,4-Dihydroxybutan-2-one 4-phosphate + Formate (R07281, EC 4.1.99.12). Catalysed by 3,4-dihydroxy 2-butanone 4-phosphate synthase / GTP cyclohydrolase II: CCU_12020.
Step 6: 5-Amino-6-(1-D-ribitylamino)uracil + L-3,4-Dihydroxybutan-2-one 4-phosphate => 6,7-Dimethyl-8-(D-ribityl)lumazine. 5-Amino-6-(1-D-ribitylamino)uracil + L-3,4-Dihydroxybutan-2-one 4-phosphate <=> 6,7-Dimethyl-8-(D-ribityl)lumazine + 2 H2O + Orthophosphate (R04457, EC 2.5.1.78). Catalysed by 6,7-dimethyl-8-ribityllumazine synthase: CCU_12010.
Step 7: 6,7-Dimethyl-8-(D-ribityl)lumazine => Riboflavin. 2 6,7-Dimethyl-8-(D-ribityl)lumazine <=> Riboflavin + 5-Amino-6-(1-D-ribitylamino)uracil (R00066, EC 2.5.1.9). Catalysed by riboflavin synthase: CCU_12030.
Step 8: Riboflavin => FMN. ATP + Riboflavin <=> ADP + FMN (R00549, EC 2.7.1.26). Catalysed by riboflavin kinase / FMN adenylyltransferase: CCU_24910.
Step 9: FMN => FAD. ATP + FMN <=> Diphosphate + FAD (R00161, EC 2.7.7.2). Catalysed by riboflavin kinase / FMN adenylyltransferase: CCU_24910.

## Siroheme biosynthesis, glutamyl-tRNA => siroheme (module M00846, partly present)
Step 1: L-Glutamyl-tRNA(Glu) => (S)-4-Amino-5-oxopentanoate. Reaction R04109. No gene is listed for this step.
Step 2: (S)-4-Amino-5-oxopentanoate => 5-Aminolevulinate. 5-Aminolevulinate <=> (S)-4-Amino-5-oxopentanoate (R02272, EC 5.4.3.8). Catalysed by glutamate-1-semialdehyde 2,1-aminomutase: CCU_23450.
Step 3: 5-Aminolevulinate => Porphobilinogen. 2 5-Aminolevulinate <=> Porphobilinogen + 2 H2O (R00036, EC 4.2.1.24). Catalysed by porphobilinogen synthase: CCU_23440.
Step 4: Porphobilinogen => Hydroxymethylbilane. 4 Porphobilinogen + H2O <=> Hydroxymethylbilane + 4 Ammonia (R00084, EC 2.5.1.61). Catalysed by hydroxymethylbilane synthase: CCU_23420.
Step 5: Hydroxymethylbilane => Uroporphyrinogen III. Hydroxymethylbilane <=> Uroporphyrinogen III + H2O (R03165, EC 4.2.1.75). Catalysed by uroporphyrinogen III methyltransferase / synthase: CCU_23430.
Step 6: Uroporphyrinogen III => Precorrin 2. 2 S-Adenosyl-L-methionine + Uroporphyrinogen III <=> 2 S-Adenosyl-L-homocysteine + Precorrin 2 (R03194, EC 2.1.1.107). Catalysed by uroporphyrinogen III methyltransferase / synthase: CCU_23430.
Step 7: Precorrin 2 => Sirohydrochlorin. Precorrin 2 + NAD+ <=> Sirohydrochlorin + NADH + H+ (R03947, EC 1.3.1.76). Catalysed by precorrin-2 dehydrogenase: CCU_23410, CCU_24810.
Step 8: Sirohydrochlorin => Siroheme. Reaction R02864. No gene is listed for this step.

## Thiamine biosynthesis, prokaryotes, AIR (+ DXP/tyrosine) => TMP/TPP (module M00127, partly present)
Step 1: Sulfur-carrier protein => Adenylyl-[sulfur-carrier protein]. Reaction R07459. No gene is listed for this step.
Step 2: Adenylyl-[sulfur-carrier protein] => Thiocarboxy-[sulfur-carrier protein]. [Enzyme]-S-sulfanylcysteine + Adenylyl-[sulfur-carrier protein] + Reduced acceptor <=> AMP + Thiocarboxy-[sulfur-carrier protein] + [Enzyme]-cysteine + Acceptor (R07461, EC 2.8.1.4). Catalysed by tRNA uracil 4-sulfurtransferase: CCU_00680.
Step 3: New starting compound: L-Tyrosine => Iminoglycine. L-Tyrosine + S-Adenosyl-L-methionine + Reduced acceptor <=> Iminoglycine + 4-Cresol + 5'-Deoxyadenosine + L-Methionine + Acceptor (R10246, EC 4.1.99.19). Catalysed by 2-iminoacetate synthase: CCU_03360, CCU_22260.
Step 4: 1-Deoxy-D-xylulose 5-phosphate + Iminoglycine + Thiocarboxy-[sulfur-carrier protein] => 2-[(2R,5Z)-2-Carboxy-4-methylthiazol-5(2H)-ylidene]ethyl phosphate. 1-Deoxy-D-xylulose 5-phosphate + Iminoglycine + Thiocarboxy-[sulfur-carrier protein] <=> 2-[(2R,5Z)-2-Carboxy-4-methylthiazol-5(2H)-ylidene]ethyl phosphate + Sulfur-carrier protein + 2 H2O (R10247, EC 2.8.1.10). Catalysed by thiazole synthase: CCU_03340.
Step 5: 2-[(2R,5Z)-2-Carboxy-4-methylthiazol-5(2H)-ylidene]ethyl phosphate => 2-(2-Carboxy-4-methylthiazol-5-yl)ethyl phosphate. Reaction R09977. No gene is listed for this step.
Step 6: New starting compound: Aminoimidazole ribotide => 4-Amino-2-methyl-5-(phosphooxymethyl)pyrimidine. Aminoimidazole ribotide + S-Adenosyl-L-methionine <=> 4-Amino-2-methyl-5-(phosphooxymethyl)pyrimidine + 5'-Deoxyadenosine + L-Methionine + Formate + CO (R03472, EC 4.1.99.17). Catalysed by phosphomethylpyrimidine synthase: CCU_11160.
Step 7: 4-Amino-2-methyl-5-(phosphooxymethyl)pyrimidine => 4-Amino-5-hydroxymethyl-2-methylpyrimidine diphosphate. Reaction R04509. No gene is listed for this step.
Step 8: 4-Amino-5-hydroxymethyl-2-methylpyrimidine diphosphate + 2-(2-Carboxy-4-methylthiazol-5-yl)ethyl phosphate => Thiamin monophosphate. 4-Amino-5-hydroxymethyl-2-methylpyrimidine diphosphate + 2-(2-Carboxy-4-methylthiazol-5-yl)ethyl phosphate <=> Thiamin monophosphate + Diphosphate + CO2 (R10712, EC 2.5.1.3). Catalysed by thiamine-phosphate pyrophosphorylase: CCU_03370.
Step 9: Thiamin monophosphate => Thiamin diphosphate. Reaction R00617. No gene is listed for this step.

## De novo pyrimidine biosynthesis, glutamine (+ PRPP) => UMP (module M00051, partly present)
Step 1: L-Glutamine => Carbamoyl phosphate. 2 ATP + L-Glutamine + HCO3- + H2O <=> 2 ADP + Orthophosphate + L-Glutamate + Carbamoyl phosphate (R00575, EC 6.3.5.5). Catalysed by carbamoyl-phosphate synthase large subunit: CCU_27910; carbamoyl-phosphate synthase small subunit: CCU_27920.
Step 2: Carbamoyl phosphate => N-Carbamoyl-L-aspartate. Carbamoyl phosphate + L-Aspartate <=> Orthophosphate + N-Carbamoyl-L-aspartate (R01397, EC 2.1.3.2). Catalysed by aspartate carbamoyltransferase catalytic subunit: CCU_17940; aspartate carbamoyltransferase regulatory subunit: CCU_17950.
Step 3: N-Carbamoyl-L-aspartate => (S)-Dihydroorotate. (S)-Dihydroorotate + H2O <=> N-Carbamoyl-L-aspartate (R01993, EC 3.5.2.3). Catalysed by dihydroorotase: CCU_24160, CCU_24170.
Step 4: (S)-Dihydroorotate => Orotate. (S)-Dihydroorotate + NAD+ <=> Orotate + H+ + NADH (R01869, EC 1.3.1.14). Catalysed by dihydroorotate dehydrogenase (NAD+) catalytic subunit: CCU_24020.
Step 5: Orotate + 5-Phospho-alpha-D-ribose 1-diphosphate => Orotidine 5'-phosphate. Reaction R01870. No gene is listed for this step.
Step 6: Orotidine 5'-phosphate => UMP. Orotidine 5'-phosphate <=> UMP + CO2 (R00965, EC 4.1.1.23). Catalysed by orotidine-5'-phosphate decarboxylase: CCU_24050.

## NAD biosynthesis, aspartate => quinolinate => NAD (module M00115, partly present)
Step 1: L-Aspartate => Iminoaspartate. L-Aspartate + Oxygen <=> Iminoaspartate + Hydrogen peroxide (R00481, EC 1.4.3.16). Catalysed by L-aspartate oxidase: CCU_24280.
Step 2: Iminoaspartate => Quinolinate. Quinolinate + 2 H2O + Orthophosphate <=> Iminoaspartate + Glycerone phosphate (R04292, EC 2.5.1.72). Catalysed by quinolinate synthase: CCU_24250.
Step 3: Quinolinate => Nicotinate D-ribonucleotide. Nicotinate D-ribonucleotide + Diphosphate + CO2 <=> Quinolinate + 5-Phospho-alpha-D-ribose 1-diphosphate (R03348, EC 2.4.2.19). Catalysed by nicotinate-nucleotide pyrophosphorylase (carboxylating): CCU_24270.
Step 4: Nicotinate D-ribonucleotide => Deamino-NAD+. Reaction R03005. No gene is listed for this step.
Step 5: Deamino-NAD+ => NAD+. ATP + Deamino-NAD+ + L-Glutamine + H2O <=> AMP + Diphosphate + NAD+ + L-Glutamate (R00257, EC 6.3.5.1). Catalysed by NAD+ synthase (glutamine-hydrolysing): CCU_07450.

## Pantothenate biosynthesis, valine/L-aspartate => pantothenate (module M00119, partly present)
Step 1: L-Valine <=> 3-Methyl-2-oxobutanoic acid. L-Valine + 2-Oxoglutarate <=> 3-Methyl-2-oxobutanoic acid + L-Glutamate (R01214, EC 2.6.1.42). Catalysed by branched-chain amino acid aminotransferase: CCU_05400.
Step 2: 3-Methyl-2-oxobutanoic acid => 2-Dehydropantoate. 5,10-Methylenetetrahydrofolate + 3-Methyl-2-oxobutanoic acid + H2O <=> Tetrahydrofolate + 2-Dehydropantoate (R01226, EC 2.1.2.11). Catalysed by 3-methyl-2-oxobutanoate hydroxymethyltransferase: CCU_29060.
Step 3: 2-Dehydropantoate => (R)-Pantoate. Reaction R02472. No gene is listed for this step.
Step 4: New starting compound: L-Aspartate => beta-Alanine. L-Aspartate <=> beta-Alanine + CO2 (R00489, EC 4.1.1.11). Catalysed by aspartate 1-decarboxylase: CCU_16480.
Step 5: (R)-Pantoate + beta-Alanine => Pantothenate. ATP + (R)-Pantoate + beta-Alanine <=> AMP + Diphosphate + Pantothenate (R02473, EC 6.3.2.1). Catalysed by pantoate--beta-alanine ligase: CCU_29050.

## Adenine ribonucleotide biosynthesis, IMP => ADP,ATP (module M00049, partly present)
Step 1: IMP => N6-(1,2-Dicarboxyethyl)-AMP. GTP + IMP + L-Aspartate <=> GDP + Orthophosphate + N6-(1,2-Dicarboxyethyl)-AMP (R01135, EC 6.3.4.4). Catalysed by adenylosuccinate synthase: CCU_02360.
Step 2: N6-(1,2-Dicarboxyethyl)-AMP => AMP. N6-(1,2-Dicarboxyethyl)-AMP <=> Fumarate + AMP (R01083, EC 4.3.2.2). Catalysed by adenylosuccinate lyase: CCU_02720.
Step 3: AMP => ADP. ATP + AMP <=> 2 ADP (R00127, EC 2.7.4.3). Catalysed by adenylate kinase: CCU_10390.
Step 4: ADP => ATP. Reaction R00331. No gene is listed for this step.

## Pyrimidine ribonucleotide biosynthesis, UMP => UDP/UTP,CDP/CTP (module M00052, partly present)
Step 1: UMP <=> UDP. ATP + UMP <=> ADP + UDP (R00158, EC 2.7.4.22). Catalysed by uridylate kinase: CCU_24720.
Step 2: UDP <=> UTP. Reaction R00156. No gene is listed for this step.
Step 3: UTP => CTP. ATP + UTP + Ammonia <=> ADP + Orthophosphate + CTP (R00571, EC 6.3.4.2). Catalysed by CTP synthase: CCU_05080. Alternatively: ATP + UTP + L-Glutamine + H2O <=> ADP + Orthophosphate + CTP + L-Glutamate (R00573, EC 6.3.4.2). Catalysed by CTP synthase: CCU_05080.
Step 4: CTP <=> CDP. Reaction R00570. No gene is listed for this step.

## Further reactions
* L-Glutamate => L-Glutamyl-tRNA(Glu). tRNA(Glu) + L-Glutamate + ATP <=> L-Glutamyl-tRNA(Glu) + Diphosphate + AMP (R05578, EC 6.1.1.17). Catalysed by glutamyl-tRNA synthetase: CCU_13600.
* Malonyl-[acp] methyl ester => 3-Ketoglutaryl-[acp] methyl ester. Malonyl-[acp] methyl ester + Malonyl-[acyl-carrier protein] <=> 3-Ketoglutaryl-[acp] methyl ester + CO2 + Acyl-carrier protein (R10115, EC 2.3.1.179). Catalysed by 3-oxoacyl-[acyl-carrier-protein] synthase II: CCU_20600, CCU_22020.
* 3-Ketoglutaryl-[acp] methyl ester => 3-Hydroxyglutaryl-[acp] methyl ester. 3-Ketoglutaryl-[acp] methyl ester + NADPH + H+ <=> 3-Hydroxyglutaryl-[acp] methyl ester + NADP+ (R10116, EC 1.1.1.100). Catalysed by 3-oxoacyl-[acyl-carrier protein] reductase: CCU_21980.
* Glutaryl-[acp] methyl ester => 3-Ketopimeloyl-[acp] methyl ester. Glutaryl-[acp] methyl ester + Malonyl-[acyl-carrier protein] <=> 3-Ketopimeloyl-[acp] methyl ester + CO2 + Acyl-carrier protein (R10119, EC 2.3.1.179). Catalysed by 3-oxoacyl-[acyl-carrier-protein] synthase II: CCU_20600, CCU_22020.
* 3-Ketopimeloyl-[acp] methyl ester => 3-Hydroxypimeloyl-[acp] methyl ester. 3-Ketopimeloyl-[acp] methyl ester + NADPH + H+ <=> 3-Hydroxypimeloyl-[acp] methyl ester + NADP+ (R10120, EC 1.1.1.100). Catalysed by 3-oxoacyl-[acyl-carrier protein] reductase: CCU_21980.
* D-Fructose 6-phosphate => D-Mannose 6-phosphate. D-Mannose 6-phosphate <=> D-Fructose 6-phosphate (R00772, EC 5.3.1.8). Catalysed by mannose-6-phosphate isomerase: CCU_23040.
* 7,8-Dihydroneopterin => 6-(Hydroxymethyl)-7,8-dihydropterin. 7,8-Dihydroneopterin <=> Glycolaldehyde + 6-(Hydroxymethyl)-7,8-dihydropterin (R03504, EC 4.1.2.25). Catalysed by dihydroneopterin aldolase / 2-amino-4-hydroxy-6-hydroxymethyldihydropteridine diphosphokinase: CCU_11740.
* 6-(Hydroxymethyl)-7,8-dihydropterin => Dihydropteroate. 6-(Hydroxymethyl)-7,8-dihydropterin + 4-Aminobenzoate <=> Dihydropteroate + H2O (R03066, EC 2.5.1.15). Catalysed by dihydropteroate synthase: CCU_11750.
* 6-Hydroxymethyl-7,8-dihydropterin diphosphate => Dihydropteroate. 6-Hydroxymethyl-7,8-dihydropterin diphosphate + 4-Aminobenzoate <=> Diphosphate + Dihydropteroate (R03067, EC 2.5.1.15). Catalysed by dihydropteroate synthase: CCU_11750.
* Dihydropteroate => Dihydrofolate. ATP + Dihydropteroate + L-Glutamate <=> ADP + Orthophosphate + Dihydrofolate (R02237, EC 6.3.2.12, 6.3.2.17). Catalysed by dihydrofolate synthase / folylpolyglutamate synthase: CCU_00990, CCU_11770.
* Dihydrofolate <=> Tetrahydrofolate. Tetrahydrofolate + NAD+ <=> Dihydrofolate + NADH + H+ (R00936, EC 1.5.1.3). Catalysed by dihydrofolate reductase: CCU_27850.
* Dihydrofolate <=> Tetrahydrofolate. Tetrahydrofolate + NADP+ <=> Dihydrofolate + NADPH + H+ (R00939, EC 1.5.1.3). Catalysed by dihydrofolate reductase: CCU_27850.
* UDP-glucose => UDP-glucuronate. UDP-glucose + H2O + 2 NAD+ <=> UDP-glucuronate + 2 NADH + 2 H+ (R00286, EC 1.1.1.22). Catalysed by UDPglucose 6-dehydrogenase: CCU_15170.
* 2-Oxo-3-hydroxy-4-phosphobutanoate <=> O-Phospho-4-hydroxy-L-threonine. O-Phospho-4-hydroxy-L-threonine + 2-Oxoglutarate <=> 2-Oxo-3-hydroxy-4-phosphobutanoate + L-Glutamate (R05085, EC 2.6.1.52). Catalysed by phosphoserine aminotransferase: CCU_06680.
* D-4'-Phosphopantothenate => (R)-4'-Phosphopantothenoyl-L-cysteine. CTP + D-4'-Phosphopantothenate + L-Cysteine <=> CMP + Diphosphate + (R)-4'-Phosphopantothenoyl-L-cysteine (R04231, EC 6.3.2.5). Catalysed by phosphopantothenoylcysteine decarboxylase / phosphopantothenate---cysteine ligase: CCU_29040.
* (R)-4'-Phosphopantothenoyl-L-cysteine => Pantetheine 4'-phosphate. (R)-4'-Phosphopantothenoyl-L-cysteine <=> Pantetheine 4'-phosphate + CO2 (R03269, EC 4.1.1.36). Catalysed by phosphopantothenoylcysteine decarboxylase / phosphopantothenate---cysteine ligase: CCU_29040.
* Thiamine => Thiamin diphosphate. ATP + Thiamine <=> AMP + Thiamin diphosphate (R00619, EC 2.7.6.2). Catalysed by thiamine pyrophosphokinase: CCU_24640.
* Dethiobiotin => Biotin. Dethiobiotin + Sulfur donor + 2 S-Adenosyl-L-methionine + 2 e- + 2 H+ <=> Biotin + 2 L-Methionine + 2 5'-Deoxyadenosine (R01078, EC 2.8.1.6). Catalysed by biotin synthase: CCU_11230, CCU_21340.
* Pantothenate => D-4'-Phosphopantothenate. ATP + Pantothenate <=> ADP + D-4'-Phosphopantothenate (R03018, EC 2.7.1.33). Catalysed by type III pantothenate kinase: CCU_02840.
* Dephospho-CoA => CoA. ATP + Dephospho-CoA <=> ADP + CoA (R00130, EC 2.7.1.24). Catalysed by dephospho-CoA kinase: CCU_26890.
* D-Ribose 5-phosphate + D-Glyceraldehyde 3-phosphate + L-Glutamine => Pyridoxal phosphate. D-Ribose 5-phosphate + D-Glyceraldehyde 3-phosphate + L-Glutamine <=> Pyridoxal phosphate + L-Glutamate + 3 H2O + Orthophosphate (R10089, EC 4.3.3.6). Catalysed by pyridoxal 5'-phosphate synthase pdxS subunit: CCU_01610; pyridoxal 5'-phosphate synthase pdxT subunit: CCU_01620.
* Chorismate => 4-Amino-4-deoxychorismate. Chorismate + L-Glutamine <=> 4-Amino-4-deoxychorismate + L-Glutamate (R01716, EC 2.6.1.85). Catalysed by para-aminobenzoate synthetase component II: CCU_09980; para-aminobenzoate synthetase component I: CCU_09990.
* 4-Amino-4-deoxychorismate => 4-Aminobenzoate. 4-Amino-4-deoxychorismate <=> 4-Aminobenzoate + Pyruvate (R05553, EC 4.1.3.38). Catalysed by 4-amino-4-deoxychorismate lyase: CCU_10000.
* GTP => 7,8-Dihydroneopterin 3'-triphosphate. GTP + H2O <=> 7,8-Dihydroneopterin 3'-triphosphate + Formate (R00424, EC 3.5.4.16). Catalysed by GTP cyclohydrolase IA: CCU_02780.
* 7,8-Dihydroneopterin 3'-triphosphate => 6-Pyruvoyltetrahydropterin. 7,8-Dihydroneopterin 3'-triphosphate <=> 6-Pyruvoyltetrahydropterin + Triphosphate (R04286, EC 4.2.3.12). Catalysed by 6-pyruvoyltetrahydropterin/6-carboxytetrahydropterin synthase: CCU_02800, CCU_28210.
* 4-Methyl-5-(2-phosphooxyethyl)thiazole + 4-Amino-5-hydroxymethyl-2-methylpyrimidine diphosphate => Thiamin monophosphate. 4-Amino-5-hydroxymethyl-2-methylpyrimidine diphosphate + 4-Methyl-5-(2-phosphooxyethyl)thiazole <=> Diphosphate + Thiamin monophosphate (R03223, EC 2.5.1.3). Catalysed by thiamine-phosphate pyrophosphorylase: CCU_03370.
* NAD+ => NADP+. ATP + NAD+ <=> ADP + NADP+ (R00104, EC 2.7.1.23). Catalysed by NAD+ kinase: CCU_06890.
* Dihydrofolate <=> Folate. Dihydrofolate + NAD+ <=> Folate + NADH + H+ (R02235, EC 1.5.1.3). Catalysed by dihydrofolate reductase: CCU_27850.
* Folate => Tetrahydrofolate. Tetrahydrofolate + 2 NAD+ <=> Folate + 2 NADH + 2 H+ (R00937, EC 1.5.1.3). Catalysed by dihydrofolate reductase: CCU_27850.
* Tetrahydrofolate <=> THF-L-glutamate. ATP + Tetrahydrofolate + L-Glutamate <=> ADP + Orthophosphate + THF-L-glutamate (R00942, EC 6.3.2.17). Catalysed by dihydrofolate synthase / folylpolyglutamate synthase: CCU_00990, CCU_11770.
* Folate => Tetrahydrofolate. Tetrahydrofolate + 2 NADP+ <=> Folate + 2 NADPH + 2 H+ (R00940, EC 1.5.1.3). Catalysed by dihydrofolate reductase: CCU_27850.
* Dihydrofolate <=> Folate. Dihydrofolate + NADP+ <=> Folate + NADPH + H+ (R02236, EC 1.5.1.3). Catalysed by dihydrofolate reductase: CCU_27850.
* Pyridoxal <=> Pyridoxal phosphate. ATP + Pyridoxal <=> ADP + Pyridoxal phosphate (R00174, EC 2.7.1.35). Catalysed by pyridoxine kinase: CCU_07560, CCU_07670.
* L-Methionine => S-Adenosyl-L-methionine. Orthophosphate + Diphosphate + S-Adenosyl-L-methionine <=> ATP + L-Methionine + H2O (R00177, EC 2.5.1.6). Catalysed by S-adenosylmethionine synthetase: CCU_03990, CCU_17990.
* Nicotinate => Nicotinate D-ribonucleotide. Nicotinate D-ribonucleotide + Diphosphate + ADP + Orthophosphate <=> Nicotinate + 5-Phospho-alpha-D-ribose 1-diphosphate + ATP + H2O + H+ (R01724, EC 6.3.4.21). Catalysed by nicotinate phosphoribosyltransferase: CCU_20290.
* Pyridoxine <=> Pyridoxine phosphate. ATP + Pyridoxine <=> ADP + Pyridoxine phosphate (R01909, EC 2.7.1.35). Catalysed by pyridoxine kinase: CCU_07560, CCU_07670.
* L-Cysteine => [Enzyme]-S-sulfanylcysteine. [Enzyme]-cysteine + L-Cysteine <=> [Enzyme]-S-sulfanylcysteine + L-Alanine (R07460, EC 2.8.1.7). Catalysed by cysteine desulfurase: CCU_00690, CCU_27710.
* 7,8-Dihydrobiopterin => Tetrahydrobiopterin. Tetrahydrobiopterin + NADP+ <=> 7,8-Dihydrobiopterin + NADPH + H+ (R11765, EC 1.5.1.3). Catalysed by dihydrofolate reductase: CCU_27850.
* THF-polyglutamate <=> THF-polyglutamate. ATP + THF-polyglutamate(n) + L-Glutamate <=> ADP + Orthophosphate + THF-polyglutamate(n+1) (R04241, EC 6.3.2.17). Catalysed by dihydrofolate synthase / folylpolyglutamate synthase: CCU_00990, CCU_11770.

## Modules complete in this genome
* C1-unit interconversion, prokaryotes (M00140)
* Pyridoxal phosphate biosynthesis, R5P + glyceraldehyde-3P + glutamine => pyridoxal-P (M00916)
